One subsystem of Model Exported from COBRA Toolbox (emilpaulitz/PCM), a genome-scale metabolic model of an organism or community that the file does not name: 14 reactions and 9 genes.

1. ATP:L-aspartate 4-phosphotransferase, EC 2.7.2.4
   Adenosine 5-triphosphate + Aspartate + 69.1767 prot_G00034 => Adenosine 5-diphosphate + Aspartyl-4-phosphate  (chloroplast)
   Genes: ATIshikawa_1G38020
   Rhea 23776, 23777; KEGG R00480; MetaNetX MNXR96085

2. L-Aspartate-4-semialdehyde:NADP+ oxidoreductase (phosphorylating) (reversible), EC 1.2.1.11
   NADPH + H+, proton + Aspartyl-4-phosphate + 0.44695 prot_standard => NADP+ + Orthophosphate + Aspartate 4-semialdehyde  (chloroplast)
   Rhea 24284, 24285; KEGG R02291; MetaNetX MNXR96039

3. Tetrahydrodipicolinate synthase, EC 4.3.3.7
   Pyruvate + Aspartate 4-semialdehyde + 0.0201428 prot_G00588 => H2O, water + H+, proton + (2S,4S)-4-Hydroxy-2,3,4,5-tetrahydrodipicolinate  (chloroplast)
   Genes: ATIshikawa_2G44590
   Rhea 34171, 34172; KEGG R10147; MetaNetX MNXR113514

4. DAP aminotransferase, EC 2.6.1.83
   H2O, water + Glutamate + H+, proton + 2,3,4,5-Tetrahydrodipicolinate + 0.614898 prot_G01084 => alpha-Ketoglutarate, 2-Oxoglutarate + Diaminopimelate  (chloroplast)
   Genes: ATIshikawa_4G41180
   Rhea 23988, 23989; KEGG R07613; MetaNetX MNXR97144

5. LL-2,6-diaminoheptanedioate:2-oxoglutarate aminotransferase, EC 2.6.1.83
   alpha-Ketoglutarate, 2-Oxoglutarate + Diaminopimelate + 0.614898 prot_G01084 => H2O, water + Glutamate + H+, proton + 2,3,4,5-Tetrahydrodipicolinate  (chloroplast)
   Genes: ATIshikawa_4G41180
   Rhea 23988, 23989; KEGG R07613; MetaNetX MNXR97144

6. LL-2,6-diaminoheptanedioate:2-oxoglutarate aminotransferase (reversible), EC 2.6.1.83
   H2O, water + Glutamate + H+, proton + 2,3,4,5-Tetrahydrodipicolinate + 0.614898 prot_G01084 => alpha-Ketoglutarate, 2-Oxoglutarate + Diaminopimelate  (chloroplast)
   Genes: ATIshikawa_4G41180
   Rhea 23988, 23989; KEGG R07613; MetaNetX MNXR97144

7. LL-2,6-Diaminoheptanedioate 2-epimerase, EC 5.1.1.7
   Diaminopimelate + 0.070395 prot_G00726 => meso-Diaminopimelate  (chloroplast)
   Genes: ATIshikawa_3G48860
   Rhea 15393, 15394; KEGG R02735; MetaNetX MNXR97143

8. DAP decarboxylase, EC 4.1.1.20
   H+, proton + meso-Diaminopimelate + 0.793717 prot_G00682 => CO2, carbon dioxide + Lysine  (chloroplast)
   Genes: ATIshikawa_3G23470
   Rhea 15101, 15102; KEGG R00451; MetaNetX MNXR190874

9. DAP decarboxylase, EC 4.1.1.20
   H+, proton + meso-Diaminopimelate + 0.803124 prot_G01372 => CO2, carbon dioxide + Lysine  (chloroplast)
   Genes: ATIshikawa_5G20000
   Rhea 15101, 15102; KEGG R00451; MetaNetX MNXR190874

10. LL-2,6-Diaminoheptanedioate 2-epimerase (reversible), EC 5.1.1.7
   meso-Diaminopimelate + 0.070395 prot_G00726 => Diaminopimelate  (chloroplast)
   Genes: ATIshikawa_3G48860
   Rhea 15393, 15394; KEGG R02735; MetaNetX MNXR97143

11. L-Aspartate-4-semialdehyde:NADP+ oxidoreductase (phosphorylating), EC 1.2.1.11
   NADP+ + Orthophosphate + Aspartate 4-semialdehyde + 0.44695 prot_standard => NADPH + H+, proton + Aspartyl-4-phosphate  (chloroplast)
   Rhea 24284, 24285; KEGG R02291; MetaNetX MNXR96039

12. ATP:L-aspartate 4-phosphotransferase, EC 2.7.2.4
   Adenosine 5-triphosphate + Aspartate + 42.631 prot_G00641 => Adenosine 5-diphosphate + Aspartyl-4-phosphate  (chloroplast)
   Genes: ATIshikawa_3G11090
   Rhea 23776, 23777; KEGG R00480; MetaNetX MNXR96085

13. ATP:L-aspartate 4-phosphotransferase, EC 2.7.2.4
   Adenosine 5-triphosphate + Aspartate + 69.8065 prot_G00936 => Adenosine 5-diphosphate + Aspartyl-4-phosphate  (chloroplast)
   Genes: ATIshikawa_4G27230
   Rhea 23776, 23777; KEGG R00480; MetaNetX MNXR96085

14. ATP:L-aspartate 4-phosphotransferase, EC 2.7.2.4
   Adenosine 5-triphosphate + Aspartate + 43.3834 prot_G01502 => Adenosine 5-diphosphate + Aspartyl-4-phosphate  (chloroplast)
   Genes: ATIshikawa_5G21040
   Rhea 23776, 23777; KEGG R00480; MetaNetX MNXR96085

Genes: ATIshikawa_4G41180, ATIshikawa_3G23470, ATIshikawa_5G20000, ATIshikawa_2G44590, ATIshikawa_1G38020, ATIshikawa_3G11090, ATIshikawa_4G27230, ATIshikawa_5G21040, ATIshikawa_3G48860

Subsystem: MetaCyc:L-lysine biosynthesis VI